Model Exported from COBRA Toolbox (hongzhonglu/yeast_GEM_multi_omics_analysis): Alanine, aspartate and glutamate metabolism
Organism: Saccharomyces cerevisiae S288C
8 reactions and 9 genes.

1. 1-pyrroline-5-carboxylate dehydrogenase (r_0012)
   1-pyrroline-5-carboxylate + 2 H2O + NAD -> H+ + L-glutamate + NADH  (cytoplasm)
   Genes: PUT2 [YHR037W]
   Note: rxnDirection curated (PR #227)

2. 4-aminobutyrate transaminase (r_0068)
   2-oxoglutarate + gamma-aminobutyrate -> L-glutamate + succinic semialdehyde  (cytoplasm)
   Genes: UGA1 [YGR019W]

3. aspartate transaminase (r_0216)
   2-oxoglutarate + L-aspartate <-> L-glutamate + oxaloacetate  (cytoplasm)
   Genes: AAT2 [YLR027C]

4. glutamine synthetase (r_0476)
   ammonium + ATP + L-glutamate -> ADP + H+ + L-glutamine + phosphate  (cytoplasm)
   Genes: GLN1 [YPR035W]

5. asparagine synthase (glutamine-hydrolysing) (r_0211)
   ATP + H2O + L-aspartate + L-glutamine -> AMP + diphosphate + H+ + L-asparagine + L-glutamate  (cytoplasm)
   Genes: ASN2 [YGR124W] or ASN1 [YPR145W]

6. succinate-semialdehyde dehydrogenase (NADP) (r_1023)
   H2O + NADP(+) + succinic semialdehyde -> 2 H+ + NADPH + succinate  (cytoplasm)
   Genes: UGA2 [YBR006W]

7. aspartate transaminase (r_0218)
   2-oxoglutarate + L-aspartate <-> L-glutamate + oxaloacetate  (cytoplasm)
   Genes: AAT2 [YLR027C]

8. glutamate dehydrogenase (NADP) (r_0471)
   2-oxoglutarate + ammonium + H+ + NADPH -> H2O + L-glutamate + NADP(+)  (cytoplasm)
   Genes: GDH3 [YAL062W] or GDH1 [YOR375C]